Transport, Outer Membrane Porin in Erythrobacter litoralis DSM 8509
Subsystem of EMBL GEMs Erythrobacter litoralis DSM 8509, a genome-scale metabolic model of Erythrobacter litoralis DSM 8509. It holds 54 reactions and 5 genes.
The model file names no subsystems; reactions are grouped by the subsystem or pathway that their identifiers have in BiGG, VMH, KEGG or MetaCyc, so a group may be only a fragment of its pathway.

reaction | equation | compartment | EC | gene rule | PMID
ACtex: Acetate transport via diffusion (extracellular to periplasm) | Acetate [extracellular space] ⇌ Acetate [periplasm] | several | - | WP_034901844.1 or WP_034905888.1 | -
ALAALAtex: D-alanyl-D-alanine (DalaDala) transport via diffusion (extracellular to periplasm) | D-Alanyl-D-alanine [extracellular space] ⇌ D-Alanyl-D-alanine [periplasm] | several | - | - | -
ASNtex: L-asparagine transport via diffusion (extracellular to periplasm) | L-Asparagine [extracellular space] ⇌ L-Asparagine [periplasm] | several | - | - | -
ASO3tex: Arsenite transport via diffusion (extracellular to periplasm) | Arsenite [extracellular space] ⇌ Arsenite [periplasm] | several | - | - | -
BUTtex: Butyrate transport via diffusion (extracellular to periplasm) | Butyrate (n-C4:0) [extracellular space] ⇌ Butyrate (n-C4:0) [periplasm] | several | - | WP_034901844.1 or WP_034905888.1 | -
CA2tex: Calcium (Ca+2) transport via diffusion (extracellular to periplasm) | Calcium [extracellular space] ⇌ Calcium [periplasm] | several | 3.6.3.8 | WP_034901844.1 or WP_034905888.1 | -
CD2tex: Cadmium (Cd+2) transport via diffusion (extracellular to periplasm) | Cadmium [extracellular space] ⇌ Cadmium [periplasm] | several | - | WP_034901844.1 or WP_034905888.1 | -
CHLtex: Choline transport via diffusion (extracellular to periplasm) | Choline [extracellular space] ⇌ Choline [periplasm] | several | - | - | -
CLtex: Chloride (Cl-1) transport via diffusion (extracellular to periplasm) | Chloride [extracellular space] ⇌ Chloride [periplasm] | several | - | WP_034901844.1 or WP_034905888.1 | -
CO2tex: CO2 transport via diffusion (extracellular to periplasm) | CO2 [extracellular space] ⇌ CO2 [periplasm] | several | - | WP_034901844.1 or WP_034905888.1 | -
COBALT2tex: Cobalt (Co+2) transport via diffusion (extracellular to periplasm) | Co2+ [extracellular space] ⇌ Co2+ [periplasm] | several | - | WP_034901844.1 or WP_034905888.1 | -
CU2tex: Copper (Cu+2) transport via diffusion (extracellular to periplasm) | Cu2+ [extracellular space] ⇌ Cu2+ [periplasm] | several | - | WP_034901844.1 or WP_034905888.1 | -
CUtex: Copper (Cu+1) transport via diffusion (extracellular to periplasm) | Cu+ [extracellular space] ⇌ Cu+ [periplasm] | several | - | WP_034901844.1 or WP_034905888.1 | -
DALAtex: D-Alanine transport via diffusion (extracellular to periplasm) | D-Alanine [extracellular space] ⇌ D-Alanine [periplasm] | several | - | - | -
DCAtex: Decanoate transport via diffusion (extracellular to periplasm) | Decanoate (n-C10:0) [extracellular space] ⇌ Decanoate (n-C10:0) [periplasm] | several | - | - | -
ETOHtex: Ethanol transport via diffusion (extracellular to periplasm) | Ethanol [extracellular space] ⇌ Ethanol [periplasm] | several | - | WP_034901844.1 or WP_034905888.1 | -
FE2tex: Iron (II) transport via diffusion (extracellular to periplasm) | Fe2+ [extracellular space] ⇌ Fe2+ [periplasm] | several | - | WP_034901844.1 or WP_034905888.1 | -
FE3tex: Iron (III) transport via diffusion (extracellular to periplasm) | Fe3+ [extracellular space] ⇌ Fe3+ [periplasm] | several | - | WP_034901844.1 or WP_034905888.1 | -
FOAMtex: Formamide transport via diffusion extracellular to periplasm | Formamide [extracellular space] ⇌ Formamide [periplasm] | several | - | - | -
FORtex: Formate transport via diffusion (extracellular to periplasm) | Formate [extracellular space] ⇌ Formate [periplasm] | several | - | WP_034901844.1 or WP_034905888.1 | -
GALURtex: D-galacturonate transport via diffusion (extracellular to periplasm) | D-Galacturonate [extracellular space] ⇌ D-Galacturonate [periplasm] | several | - | WP_034901844.1 or WP_034905888.1 | -
GLCtex: Glucose transport via diffusion (extracellular to periplasm) | D-Glucose [extracellular space] ⇌ D-Glucose [periplasm] | several | - | - | -
GLCURtex: D-glucuronat transport via diffusion (extracellular to periplasm) | D-Glucuronate [extracellular space] ⇌ D-Glucuronate [periplasm] | several | - | WP_034901844.1 or WP_034905888.1 | -
GLNtex: L-glutamine transport via diffusion (extracellular to periplasm) | L-Glutamine [extracellular space] ⇌ L-Glutamine [periplasm] | several | - | - | -
GLYC3Ptex: Glycerol-3-phosphate transport via diffusion (extracellular to periplasm) | Glycerol 3-phosphate [extracellular space] ⇌ Glycerol 3-phosphate [periplasm] | several | - | - | -
GLYCtex: Glycerol transport via diffusion (extracellular to periplasm) | Glycerol [extracellular space] ⇌ Glycerol [periplasm] | several | - | WP_034901844.1 or WP_034905888.1 | -
H2Otex: H2O transport via diffusion (extracellular to periplasm) | H2O [extracellular space] ⇌ H2O [periplasm] | several | - | WP_034901844.1 or WP_034904765.1 or WP_034905888.1 or WP_051698341.1 or WP_069297415.1 (can also be spontaneous) | -
H2Stex: H2s transport via diffusion (extracellular to periplasm) | Hydrogen sulfide [extracellular space] ⇌ Hydrogen sulfide [periplasm] | several | - | - | -
H2tex: Hydrogen transport via diffusion (extracellular to periplasm) | H2 [extracellular space] ⇌ H2 [periplasm] | several | - | WP_034901844.1 or WP_034905888.1 | -
Htex: Proton transport via diffusion (extracellular to periplasm) | H+ [extracellular space] ⇌ H+ [periplasm] | several | - | WP_034901844.1 or WP_034905888.1 | -
HYXNtex: Hypoxanthine transport via diffusion (extracellular to periplasm) | Hypoxanthine [extracellular space] ⇌ Hypoxanthine [periplasm] | several | - | WP_034901844.1 or WP_034905888.1 | -
ILEtex: L-isoleucine transport via diffusion (extracellular to periplasm) | L-Isoleucine [extracellular space] ⇌ L-Isoleucine [periplasm] | several | - | WP_034901844.1 or WP_034905888.1 | -
Ktex: Potassium transport via diffusion (extracellular to periplasm) | Potassium [extracellular space] ⇌ Potassium [periplasm] | several | - | WP_034901844.1 or WP_034905888.1 | -
LEUtex: L-leucine transport via diffusion (extracellular to periplasm) | L-Leucine [extracellular space] ⇌ L-Leucine [periplasm] | several | - | WP_034901844.1 or WP_034905888.1 | -
MEOHtex: Methanol transport via diffusion (extracellular to periplasm) | Methanol [extracellular space] ⇌ Methanol [periplasm] | several | - | WP_034901844.1 or WP_034905888.1 | -
MG2tex: Magnesium (Mg+2) transport via diffusion (extracellular to periplasm) | Magnesium [extracellular space] ⇌ Magnesium [periplasm] | several | - | WP_034901844.1 or WP_034905888.1 | -
MNtex: Manganese (Mn+2) transport via diffusion (extracellular to periplasm) | Mn2+ [extracellular space] ⇌ Mn2+ [periplasm] | several | - | WP_034901844.1 or WP_034905888.1 | -
MOBDtex: Molybdate transport via diffusion (extracellular to periplasm) | Molybdate [extracellular space] ⇌ Molybdate [periplasm] | several | - | WP_034901844.1 or WP_034905888.1 | -
NAtex: Sodium transport via diffusion (extracellular to periplasm) | Sodium [extracellular space] ⇌ Sodium [periplasm] | several | - | WP_034901844.1 or WP_034905888.1 | -
NH4tex: Ammonia transport via diffusion (extracellular to periplasm) | Ammonium [extracellular space] ⇌ Ammonium [periplasm] | several | - | WP_034901844.1 or WP_034905888.1 (can also be spontaneous) | -
NI2tex: Nickel transport via diffusion (extracellular to periplasm) | Nickel [extracellular space] ⇌ Nickel [periplasm] | several | - | WP_034901844.1 or WP_034905888.1 | -
NO2tex: Nitrite transport via diffusion (extracellular to periplasm) | Nitrite [extracellular space] ⇌ Nitrite [periplasm] | several | - | WP_034901844.1 or WP_034905888.1 | -
NO3tex: Nitrate transport via diffusion (extracellular to periplasm) | Nitrate [extracellular space] ⇌ Nitrate [periplasm] | several | - | WP_034901844.1 or WP_034905888.1 | -
OCTAtex: Octanoate transport via diffusion (extracellular to periplasm) | Octanoate (n-C8:0) [extracellular space] ⇌ Octanoate (n-C8:0) [periplasm] | several | - | - | -
PItex: Phosphate transport via diffusion (extracellular to periplasm) | Phosphate [extracellular space] ⇌ Phosphate [periplasm] | several | - | WP_034901844.1 or WP_034905888.1 | -
PPAtex: Propionate transport via diffusion | Propionate (n-C3:0) [extracellular space] ⇌ Propionate (n-C3:0) [periplasm] | several | - | WP_034901844.1 or WP_034905888.1 | -
PROGLYtex: L-Prolinylglycine transport via diffusion (extracellular to periplasm) | L-Prolinylglycine [extracellular space] ⇌ L-Prolinylglycine [periplasm] | several | - | - | -
PYRtex: Pyruvate transport via diffusion (extracellular to periplasm) | Pyruvate [extracellular space] ⇌ Pyruvate [periplasm] | several | - | WP_034901844.1 or WP_034905888.1 | -
SO3tex: Sulfite transport via diffusion (extracellular to periplasm) | Sulfite [extracellular space] ⇌ Sulfite [periplasm] | several | - | WP_034901844.1 or WP_034905888.1 | -
SO4tex: Sulfate transport via diffusion (extracellular to periplasm) | Sulfate [extracellular space] ⇌ Sulfate [periplasm] | several | - | WP_034901844.1 or WP_034905888.1 | -
TAURtex: Taurine transport via diffusion (extracellular to periplasm) | Taurine [extracellular space] ⇌ Taurine [periplasm] | several | - | WP_034901844.1 or WP_034905888.1 | -
TSULtex: Thiosulfate transport via diffusion (extracellular to periplasm) | Thiosulfate [extracellular space] ⇌ Thiosulfate [periplasm] | several | - | WP_034901844.1 or WP_034905888.1 | -
VALtex: L-valine transport via diffusion (extracellular to periplasm) | L-Valine [extracellular space] ⇌ L-Valine [periplasm] | several | - | WP_034901844.1 or WP_034905888.1 | -
Zn2tex: Zinc (Zn+2) transport via diffusion (extracellular to periplasm) | Zinc [extracellular space] ⇌ Zinc [periplasm] | several | - | WP_034901844.1 or WP_034905888.1 | -

Genes: WP_034901844.1, WP_034905888.1, WP_034904765.1, WP_051698341.1, WP_069297415.1